Pyrimidine catabolism in Helicobacter pylori UM299
Subsystem of AGORA2 Helicobacter pylori UM299, a genome-scale metabolic model of Helicobacter pylori UM299, version 2.01. It holds 7 reactions and 6 genes.
Reactions are grouped by the subsystem they have in other AGORA2 strains.

- 2-Deoxy-5-hydroxymethylcytidine-5-diphosphate + ATP <-> 2-Deoxy-5-hydroxymethylcytidine-5-triphosphate + ADP in the cytoplasm. ATP:2-deoxy-5-hydroxymethylcytidine-5-diphosphate phosphotransferase, encoded by WP_000813744.1.
- Cytidine + H2O + H+ -> Ammonium + Uridine in the cytoplasm. Cytidine Deaminase (EC 3.5.4.5), encoded by K749_RS06655. Rhea 16072; KEGG R01878; MetaNetX MNXR97039.
- Deoxycytidine + H2O + H+ -> Deoxyuridine + Ammonium in the cytoplasm. Deoxycytidine Deaminase (EC 3.5.4.5), encoded by K749_RS06655. Rhea 13436; KEGG R02485; MetaNetX MNXR97207.
- dUTP + H2O -> dUMP + H+ + Diphosphate in the cytoplasm. DUTP Diphosphatase (EC 3.6.1.-, 3.6.1.23, 3.6.1.9), encoded by K749_RS00385 or dut. Rhea 10251; KEGG R02100; MetaNetX MNXR97822.
- dUMP + H2O -> Deoxyuridine + phosphate in the cytoplasm. 5-Nucleotidase (dUMP) (EC 3.1.3.5, 3.1.3.89), encoded by K749_RS05975. Rhea 29358; KEGG R02102; MetaNetX MNXR102028.
- 5,6-dihydrouracil + NAD+ -> H+ + NADH + uracil in the cytoplasm. 5, 6-Dihydrouracil:NAD+ Oxidoreductase (EC 1.3.1.1), encoded by WP_000643478.1. MetaNetX MNXR5810.
- H+ + NADH + Thymine -> 5,6-dihydrothymine + NAD+ in the cytoplasm. 5, 6-Dihydrothymine:NAD+ Oxidoreductase (EC 1.3.1.1), encoded by WP_000643478.1. KEGG R01414; MetaNetX MNXR105323.